One subsystem of AGORA2 Streptococcus parasanguinis F0405, a genome-scale metabolic model of Streptococcus parasanguinis F0405, version 2.01: 9 reactions and 10 genes.

1. Lysine biosynthesis AAA pathway 2/AcetylCoA to Lysine
   N2-Acetyl-L-aminoadipyl-delta-phosphate + NADPH → N2-Acetyl-L-aminoadipate semialdehyde + NADP+ + phosphate  (cytosol)
   Genes: WP_003001372.1 or HMPREF9626_RS00050

2. N2-(D-1-carboxylethyl)-L-lysine:NADP+ oxidoreductase (L-lysine-forming)
   H2O + Lysopine + NADP+ ⇌ H+ + L-lysine + NADPH + Pyruvate  (cytosol)
   Genes: HMPREF9626_RS00460 or WP_003001682.1

3. lysine decarboxylase, EC 4.1.1.18
   H+ + L-lysine → 1,5-Diaminopentane + CO2  (cytosol)
   Genes: WP_003002329.1

4. 4-hydroxy-tetrahydrodipicolinate synthase
   L-Aspartate 4-semialdehyde + Pyruvate ⇌ 4-hydroxy-tetrahydrodipicolinate + H2O + H+  (cytosol)
   Genes: 905067.3.11.peg

5. 4-hydroxy-tetrahydrodipicolinate reductase
   4-hydroxy-tetrahydrodipicolinate + H+ + NADH ⇌ H2O + NAD+ + 2,3,4,5-Tetrahydrodipicolinate  (cytosol)
   Genes: 905067.3.202.peg

6. L,L-diaminopimelate aminotransferase (irreversible)
   L-glutamate + H2O + H+ + 2,3,4,5-Tetrahydrodipicolinate → LL-2,6-Diaminoheptanedioate + 2-Oxoglutarate  (cytosol)
   Genes: 905067.3.379.peg

7. Acetyl-L,L-diaminopimelate aminotransferase, EC 2.6.1.-
   2-Oxoglutarate + N6-Acetyl-LL-2,6-diaminoheptanedioate ⇌ N Acetyl L 2 amino 6 oxopimelate + L-glutamate  (cytosol)
   Genes: 905067.3.380.peg

8. 2,3,4,5-Tetrahydrodipicolinate conversion to L-2-Amino-6-oxopimelate (spontaneous)
   H2O + H+ + 2,3,4,5-Tetrahydrodipicolinate → L-2-Amino-6-oxopimelate  (cytosol)

9. N-acetyl-L,L-diaminopimelate deacetylase irreversible
   H2O + N6-Acetyl-LL-2,6-diaminoheptanedioate → LL-2,6-Diaminoheptanedioate + Acetate  (cytosol)
   Genes: HMPREF9626_RS01840

Subsystem: Lysine metabolism